# Metabolic pathways - Salmonella enterica subsp. arizonae (part 5 of 9)
KEGG pathway ses01100
Organism: Salmonella enterica subsp. arizonae (Prokaryotes > Bacteria > Enterobacteria > Salmonella)
Projected from a reference pathway through KEGG orthologs, so not all of it need apply to this organism.

dTDP-D-Fuc4NAc biosynthesis, Glc-1P => dTDP-D-Fuc4NAc (module M01025, complete in this genome)
4. dTDP-4-amino-4,6-dideoxy-D-galactose <=> dTDP-4-acetamido-4,6-dideoxy-alpha-D-galactose. Acetyl-CoA + dTDP-4-amino-4,6-dideoxy-D-galactose <=> CoA + dTDP-4-acetamido-4,6-dideoxy-alpha-D-galactose (R10142, EC 2.3.1.210). Catalysed by dTDP-4-amino-4,6-dideoxy-D-galactose acyltransferase: SARI_03729.

Serine biosynthesis, glycerate-3P => serine (module M00020, complete in this genome)
1. 3-Phospho-D-glycerate <=> 3-Phosphonooxypyruvate. 3-Phospho-D-glycerate + NAD+ <=> 3-Phosphonooxypyruvate + NADH + H+ (R01513, EC 1.1.1.95). Catalysed by D-3-phosphoglycerate dehydrogenase / 2-oxoglutarate reductase: SARI_04588.
2. 3-Phosphonooxypyruvate <=> O-Phospho-L-serine. O-Phospho-L-serine + 2-Oxoglutarate <=> 3-Phosphonooxypyruvate + L-Glutamate (R04173, EC 2.6.1.52). Catalysed by phosphoserine aminotransferase: SARI_01986.
3. O-Phospho-L-serine <=> L-Serine. O-Phospho-L-serine + H2O <=> L-Serine + Orthophosphate (R00582, EC 3.1.3.3). Catalysed by phosphoserine phosphatase: SARI_03005.

Phenylalanine biosynthesis, chorismate => phenylpyruvate => phenylalanine (module M00024, complete in this genome)
1. Chorismate <=> Prephenate (R01715, EC 5.4.99.5). Catalysed by chorismate mutase: SARI_01713; chorismate mutase / prephenate dehydratase: SARI_00260; chorismate mutase / prephenate dehydrogenase: SARI_00258.
2. Prephenate <=> Phenylpyruvate. Prephenate <=> Phenylpyruvate + H2O + CO2 (R01373, EC 4.2.1.51). Catalysed by chorismate mutase / prephenate dehydratase: SARI_00260.
3. Phenylpyruvate <=> L-Phenylalanine. L-Phenylalanine + 2-Oxoglutarate <=> Phenylpyruvate + L-Glutamate (R00694, EC 2.6.1.1, 2.6.1.57, 2.6.1.9). Catalysed by aspartate aminotransferase: SARI_01962; histidinol-phosphate aminotransferase: SARI_00811; aromatic-amino-acid transaminase: SARI_03430.

Tyrosine biosynthesis, chorismate => HPP => tyrosine (module M00025, complete in this genome)
1. Chorismate <=> Prephenate. Reaction R01715 (SARI_01713, SARI_00260, SARI_00258), as in step 1 of module M00024.
2. Prephenate <=> 3-(4-Hydroxyphenyl)pyruvate. Prephenate + NAD+ <=> 3-(4-Hydroxyphenyl)pyruvate + CO2 + NADH + H+ (R01728, EC 1.3.1.12). Catalysed by chorismate mutase / prephenate dehydrogenase: SARI_00258.
3. 3-(4-Hydroxyphenyl)pyruvate <=> L-Tyrosine. L-Tyrosine + 2-Oxoglutarate <=> 3-(4-Hydroxyphenyl)pyruvate + L-Glutamate (R00734, EC 2.6.1.1, 2.6.1.57, 2.6.1.9). Catalysed by aspartate aminotransferase: SARI_01962; histidinol-phosphate aminotransferase: SARI_00811; aromatic-amino-acid transaminase: SARI_03430.

Proline biosynthesis, glutamate => proline (module M00015, complete in this genome)
1. L-Glutamate <=> L-Glutamyl 5-phosphate. ATP + L-Glutamate <=> ADP + L-Glutamyl 5-phosphate (R00239, EC 2.7.2.11). Catalysed by glutamate 5-kinase: SARI_02691.
2. L-Glutamyl 5-phosphate <=> L-Glutamate 5-semialdehyde. L-Glutamate 5-semialdehyde + Orthophosphate + NADP+ <=> L-Glutamyl 5-phosphate + NADPH + H+ (R03313, EC 1.2.1.41). Catalysed by glutamate-5-semialdehyde dehydrogenase: SARI_02690.
3. L-Glutamate 5-semialdehyde <=> (S)-1-Pyrroline-5-carboxylate. L-Glutamate 5-semialdehyde <=> (S)-1-Pyrroline-5-carboxylate + H2O (R03314). Non-enzymatic.
4. (S)-1-Pyrroline-5-carboxylate <=> L-Proline. L-Proline + NADP+ <=> (S)-1-Pyrroline-5-carboxylate + NADPH + H+ (R01251, EC 1.5.1.2). Catalysed by pyrroline-5-carboxylate reductase: SARI_02540.

UDP-Glc biosynthesis, Glc => UDP-Glc (module M00549, complete in this genome)
1. alpha-D-Glucose <=> alpha-D-Glucose 6-phosphate. Reaction R01786 (SARI_00481), as in step 1 of module M00001.
2. alpha-D-Glucose 6-phosphate <=> D-Glucose 1-phosphate. D-Glucose 1-phosphate <=> alpha-D-Glucose 6-phosphate (R00959, EC 5.4.2.2). Catalysed by phosphoglucomutase: SARI_02243.
3. D-Glucose 1-phosphate <=> UDP-glucose. UTP + D-Glucose 1-phosphate <=> Diphosphate + UDP-glucose (R00289, EC 2.7.7.9). Catalysed by UTP--glucose-1-phosphate uridylyltransferase: SARI_01201.

Phosphatidylethanolamine (PE) biosynthesis, PA => PS => PE (module M00093, complete in this genome)
1. Phosphatidate <=> CDP-diacylglycerol. CTP + Phosphatidate <=> Diphosphate + CDP-diacylglycerol (R01799, EC 2.7.7.41). Catalysed by phosphatidate cytidylyltransferase: SARI_01342, SARI_02780.
2. CDP-diacylglycerol <=> Phosphatidylserine. CDP-diacylglycerol + L-Serine <=> CMP + Phosphatidylserine (R01800, EC 2.7.8.8). Catalysed by CDP-diacylglycerol---serine O-phosphatidyltransferase: SARI_00273.
3. Phosphatidylserine <=> Phosphatidylethanolamine. Phosphatidylserine <=> Phosphatidylethanolamine + CO2 (R02055, EC 4.1.1.65). Catalysed by phosphatidylserine decarboxylase: SARI_03283.

Arginine biosynthesis, ornithine => arginine (module M00844, complete in this genome)
1. Carbamoyl phosphate + L-Ornithine <=> L-Citrulline. Carbamoyl phosphate + L-Ornithine <=> Orthophosphate + L-Citrulline (R01398, EC 2.1.3.3). Catalysed by ornithine carbamoyltransferase: SARI_03180, SARI_03186.
2. L-Citrulline + L-Aspartate <=> N-(L-Arginino)succinate. ATP + L-Citrulline + L-Aspartate <=> AMP + Diphosphate + N-(L-Arginino)succinate (R01954, EC 6.3.4.5). Catalysed by argininosuccinate synthase: SARI_04334.
3. N-(L-Arginino)succinate <=> L-Arginine + Fumarate. N-(L-Arginino)succinate <=> Fumarate + L-Arginine (R01086, EC 4.3.2.1). Catalysed by argininosuccinate lyase: SARI_03541.

Sulfoquinovose degradation, sulfoglycolytic Embden-Meyerhof pathway, beta-sulfoquinovose => (S)-DHPS (module M01049, complete in this genome)
1. 6-Sulfo-beta-D-quinovose <=> 6-Deoxy-6-sulfo-D-fructose (R10765, EC 5.3.1.31). Catalysed by sulfoquinovose isomerase: SARI_03645.
2. 6-Deoxy-6-sulfo-D-fructose <=> 6-Deoxy-6-sulfo-D-fructose 1-phosphate. ATP + 6-Deoxy-6-sulfo-D-fructose <=> ADP + 6-Deoxy-6-sulfo-D-fructose 1-phosphate (R10970, EC 2.7.1.184). Catalysed by sulfofructose kinase: SARI_03642.
3. 6-Deoxy-6-sulfo-D-fructose 1-phosphate <=> (2S)-3-Sulfolactaldehyde. 6-Deoxy-6-sulfo-D-fructose 1-phosphate <=> Glycerone phosphate + (2S)-3-Sulfolactaldehyde (R10760, EC 4.1.2.57). Catalysed by sulfofructosephosphate aldolase: SARI_03644.
4. (2S)-3-Sulfolactaldehyde <=> (2S)-2,3-Dihydroxypropane-1-sulfonate. (2S)-2,3-Dihydroxypropane-1-sulfonate + NAD+ <=> (2S)-3-Sulfolactaldehyde + NADH + H+ (R10719, EC 1.1.1.373). Catalysed by 4-hydroxybutyrate dehydrogenase / sulfolactaldehyde 3-reductase: SARI_03643.

GDP-Man biosynthesis, Fru-6P => GDP-Man (module M01000, complete in this genome)
1. D-Fructose 6-phosphate <=> D-Mannose 6-phosphate. D-Mannose 6-phosphate <=> D-Fructose 6-phosphate (R00772, EC 5.3.1.8). Catalysed by mannose-6-phosphate isomerase: SARI_01511.
2. D-Mannose 6-phosphate <=> D-Mannose 1-phosphate (R01818, EC 5.4.2.8). Catalysed by phosphomannomutase: SARI_00794.
3. D-Mannose 1-phosphate <=> GDP-mannose. GTP + D-Mannose 1-phosphate <=> Diphosphate + GDP-mannose (R00885, EC 2.7.7.13). Catalysed by mannose-1-phosphate guanylyltransferase: SARI_00793.

Cysteine biosynthesis, serine => cysteine (module M00021, complete in this genome)
1. L-Serine <=> O-Acetyl-L-serine. L-Serine + Acetyl-CoA <=> O-Acetyl-L-serine + CoA (R00586, EC 2.3.1.30). Catalysed by serine O-acetyltransferase: SARI_03942.
2. O-Acetyl-L-serine + Hydrogen sulfide <=> L-Cysteine. O-Acetyl-L-serine + Hydrogen sulfide <=> L-Cysteine + Acetate (R00897, EC 2.5.1.47). Catalysed by cysteine synthase: SARI_00458.

C10-C20 isoprenoid biosynthesis, bacteria (module M00364, complete in this genome)
1. Dimethylallyl diphosphate + Isopentenyl diphosphate <=> Geranyl diphosphate. Dimethylallyl diphosphate + Isopentenyl diphosphate <=> Diphosphate + Geranyl diphosphate (R01658, EC 2.5.1.1). Catalysed by farnesyl diphosphate synthase: SARI_02504.
2. Geranyl diphosphate + Isopentenyl diphosphate <=> trans,trans-Farnesyl diphosphate. Geranyl diphosphate + Isopentenyl diphosphate <=> Diphosphate + trans,trans-Farnesyl diphosphate (R02003, EC 2.5.1.10). Catalysed by farnesyl diphosphate synthase: SARI_02504.
3. trans,trans-Farnesyl diphosphate + Isopentenyl diphosphate <=> Geranylgeranyl diphosphate. Reaction R02061. No gene is listed for this step.

Glutathione biosynthesis, glutamate => glutathione (module M00118, complete in this genome)
1. L-Glutamate <=> gamma-L-Glutamyl-L-cysteine. ATP + L-Glutamate + L-Cysteine <=> ADP + Orthophosphate + gamma-L-Glutamyl-L-cysteine (R00894, EC 6.3.2.2). Catalysed by glutamate---cysteine ligase: SARI_00155; glutamate---cysteine ligase / carboxylate-amine ligase: SARI_02353.
2. gamma-L-Glutamyl-L-cysteine <=> Glutathione. ATP + gamma-L-Glutamyl-L-cysteine + Glycine <=> ADP + Orthophosphate + Glutathione (R00497, EC 6.3.2.3). Catalysed by glutathione synthase: SARI_04550.

Phosphate acetyltransferase-acetate kinase pathway, acetyl-CoA => acetate (module M00579, complete in this genome)
1. Acetyl-CoA <=> Acetyl phosphate. Acetyl-CoA + Orthophosphate <=> CoA + Acetyl phosphate (R00230, EC 2.3.1.8). Catalysed by phosphotransacetylase: SARI_00418; phosphate acetyltransferase: SARI_00562.
2. Acetyl phosphate <=> Acetate. ATP + Acetate <=> ADP + Acetyl phosphate (R00315, EC 2.7.2.1). Catalysed by acetate kinase: SARI_00563.

Glycogen degradation, glycogen => glucose-6P (module M00855, complete in this genome)
1. Starch <=> D-Glucose 1-phosphate. Starch + Orthophosphate <=> Amylose + D-Glucose 1-phosphate (R02111, EC 2.4.1.1). Catalysed by glycogen phosphorylase: SARI_04094, SARI_04100; 4-alpha-glucanotransferase: SARI_04101; glycogen debranching enzyme: SARI_04091.
2. D-Glucose 1-phosphate <=> D-Glucose 6-phosphate (R08639, EC 5.4.2.2). Catalysed by phosphoglucomutase: SARI_02243.

Proline degradation, proline => glutamate (module M00970, complete in this genome)
1. L-Proline <=> (S)-1-Pyrroline-5-carboxylate. L-Proline + Quinone <=> (S)-1-Pyrroline-5-carboxylate + Hydroquinone (R01253, EC 1.5.5.2). Catalysed by RHH-type transcriptional regulator, proline utilization regulon repressor / proline dehydrogenase / delta 1-pyrroline-5-carboxylate dehydrogenase: SARI_01878.
2. (S)-1-Pyrroline-5-carboxylate <=> L-Glutamate 5-semialdehyde. L-Glutamate 5-semialdehyde <=> (S)-1-Pyrroline-5-carboxylate + H2O (R03314). Non-enzymatic.
3. L-Glutamate 5-semialdehyde <=> L-Glutamate. L-Glutamate 5-semialdehyde + NADP+ + H2O <=> L-Glutamate + NADPH + H+ (R13148, EC 1.2.1.88). Catalysed by RHH-type transcriptional regulator, proline utilization regulon repressor / proline dehydrogenase / delta 1-pyrroline-5-carboxylate dehydrogenase: SARI_01878.

GDP-L-Fuc biosynthesis, GDP-Man => GDP-L-Fuc (module M01016, complete in this genome)
1. GDP-mannose <=> GDP-4-dehydro-6-deoxy-D-mannose. GDP-mannose <=> GDP-4-dehydro-6-deoxy-D-mannose + H2O (R00888, EC 4.2.1.47). Catalysed by GDPmannose 4,6-dehydratase: SARI_00789.
2. GDP-4-dehydro-6-deoxy-D-mannose <=> GDP-L-fucose. GDP-L-fucose + NADP+ <=> GDP-4-dehydro-6-deoxy-D-mannose + NADPH + H+ (R05692, EC 1.1.1.271). Catalysed by GDP-L-fucose synthase: SARI_00790.

UDP-ManNAcA biosynthesis, UDP-GlcNAc => UDP-ManNAcA (module M01014, complete in this genome)
1. UDP-N-acetyl-alpha-D-glucosamine <=> UDP-N-acetyl-D-mannosamine (R00420, EC 5.1.3.14). Catalysed by UDP-N-acetylglucosamine 2-epimerase (non-hydrolysing): SARI_00800, SARI_03733.
2. UDP-N-acetyl-D-mannosamine <=> UDP-N-acetyl-D-mannosaminouronate. UDP-N-acetyl-D-mannosamine + 2 NAD+ + H2O <=> UDP-N-acetyl-D-mannosaminouronate + 2 NADH + 2 H+ (R03317, EC 1.1.1.336). Catalysed by UDP-N-acetyl-D-mannosaminuronic acid dehydrogenase: SARI_03732.

Cobalamin biosynthesis, anaerobic, uroporphyrinogen III => sirohydrochlorin => cobyrinate a,c-diamide (module M00924, partly present)
1. Uroporphyrinogen III <=> Precorrin 2. Reaction R03194 (SARI_04135, SARI_03716), as in step 6 of module M00846.
2. Precorrin 2 <=> Sirohydrochlorin. Reaction R03947 (SARI_04135), as in step 7 of module M00846.
3. Sirohydrochlorin <=> Cobalt-sirohydrochlorin. Sirohydrochlorin + Cobalt ion <=> Cobalt-sirohydrochlorin + 2 H+ (R05807, EC 4.99.1.3). Catalysed by sirohydrochlorin cobaltochelatase: SARI_00863.
4. Cobalt-sirohydrochlorin <=> Cobalt-factor III. Cobalt-sirohydrochlorin + S-Adenosyl-L-methionine <=> Cobalt-factor III + S-Adenosyl-L-homocysteine (R05808, EC 2.1.1.151). Catalysed by precorrin-2/cobalt-factor-2 C20-methyltransferase: SARI_00864.
5. Cobalt-factor III <=> Cobalt-precorrin 4. S-Adenosyl-L-methionine + Cobalt-factor III + Reduced acceptor <=> S-Adenosyl-L-homocysteine + Cobalt-precorrin 4 + Acceptor (R11580, EC 2.1.1.272). Catalysed by precorrin-3B C17-methyltransferase / cobalt-factor III methyltransferase: SARI_00861.
6. Cobalt-precorrin 4 <=> Cobalt-precorrin 5A. Cobalt-precorrin 4 + S-Adenosyl-L-methionine <=> Cobalt-precorrin 5A + S-Adenosyl-L-homocysteine (R05810, EC 2.1.1.271). Catalysed by precorrin-4/cobalt-precorrin-4 C11-methyltransferase: SARI_00859.
7. Cobalt-precorrin 5A <=> Cobalt-precorrin 5B. Cobalt-precorrin 5A + H2O <=> Cobalt-precorrin 5B + Acetaldehyde (R07772, EC 3.7.1.12). Catalysed by cobalt-precorrin 5A hydrolase: SARI_00860.
8. Cobalt-precorrin 5B <=> Cobalt-precorrin 6. Cobalt-precorrin 5B + S-Adenosyl-L-methionine <=> Cobalt-precorrin 6 + S-Adenosyl-L-homocysteine (R07773, EC 2.1.1.195). Catalysed by cobalt-precorrin-5B (C1)-methyltransferase: SARI_00856.
9. Cobalt-precorrin 6 <=> Cobalt-dihydro-precorrin 6. Cobalt-precorrin 6 + NADH + H+ <=> Cobalt-dihydro-precorrin 6 + NAD+ (R05812, EC 1.3.1.106). Catalysed by precorrin-6A/cobalt-precorrin-6A reductase: SARI_00862.
10. Cobalt-dihydro-precorrin 6 <=> Cobalt-precorrin 7. Cobalt-dihydro-precorrin 6 + S-Adenosyl-L-methionine <=> Cobalt-precorrin 7 + S-Adenosyl-L-homocysteine + CO2 (R07774, EC 2.1.1.196). Catalysed by cobalt-precorrin-6B (C15)-methyltransferase: SARI_00858.
11. Cobalt-precorrin 7 <=> Cobalt-precorrin 8. Cobalt-precorrin 7 + S-Adenosyl-L-methionine <=> Cobalt-precorrin 8 + S-Adenosyl-L-homocysteine (R07775, EC 2.1.1.289). Catalysed by cobalt-precorrin-7 (C5)-methyltransferase: SARI_00857.
12. Cobalt-precorrin 8 <=> Cobyrinate (R05814, EC 5.4.99.60). Catalysed by precorrin-8X/cobalt-precorrin-8 methylmutase: SARI_00855.
13. Cobyrinate <=> Cob(II)yrinate a,c diamide. Cobyrinate + 2 L-Glutamine + 2 ATP + 2 H2O <=> Cob(II)yrinate a,c diamide + 2 L-Glutamate + 2 ADP + 2 Orthophosphate (R05815, EC 6.3.5.11). Catalysed by cobyrinic acid a,c-diamide synthase: SARI_00853.

Reductive pentose phosphate cycle (Calvin cycle) (module M00165, partly present)
1. CO2 + D-Ribulose 1,5-bisphosphate <=> 3-Phospho-D-glycerate. Reaction R00024. No gene is listed for this step.
2. 3-Phospho-D-glycerate <=> 3-Phospho-D-glyceroyl phosphate. Reaction R01512 (SARI_04576), as in step 7 of module M00001.
3. 3-Phospho-D-glyceroyl phosphate <=> D-Glyceraldehyde 3-phosphate. Reaction R01061 (SARI_01689, SARI_01690), as in step 6 of module M00001.
4. D-Glyceraldehyde 3-phosphate <=> Glycerone phosphate. Reaction R01015 (SARI_03576), as in step 5 of module M00001.
5. D-Glyceraldehyde 3-phosphate + Glycerone phosphate <=> D-Fructose 1,6-bisphosphate. Reaction R01068 (SARI_04577, SARI_00756), as in step 4 of module M00001.
6. D-Fructose 1,6-bisphosphate <=> D-Fructose 6-phosphate. Reaction R00762 (SARI_03572, SARI_04566, SARI_03213), as in step 8 of module M00003.
7. D-Fructose 6-phosphate + D-Glyceraldehyde 3-phosphate <=> D-Erythrose 4-phosphate + D-Xylulose 5-phosphate. Reaction R01067 (SARI_00409, SARI_00559, SARI_00560, SARI_04562), as in step 8 of module M00004.
8. D-Erythrose 4-phosphate + Glycerone phosphate <=> Sedoheptulose 1,7-bisphosphate. Sedoheptulose 1,7-bisphosphate <=> Glycerone phosphate + D-Erythrose 4-phosphate (R01829, EC 4.1.2.13). Catalysed by fructose-bisphosphate aldolase, class II: SARI_04577; fructose-bisphosphate aldolase, class I: SARI_00756.
9. From the product of step 7: D-Erythrose 4-phosphate + D-Fructose 6-phosphate <=> Sedoheptulose 7-phosphate + D-Glyceraldehyde 3-phosphate. Reaction R08575 (SARI_00410, SARI_02985), as in step 7 of module M00004.
10. From the product of step 8: Sedoheptulose 1,7-bisphosphate <=> Sedoheptulose 7-phosphate. Reaction R01845. No gene is listed for this step.
11. Sedoheptulose 7-phosphate + D-Glyceraldehyde 3-phosphate <=> D-Ribose 5-phosphate + D-Xylulose 5-phosphate. Reaction R01641 (SARI_00409, SARI_00559, SARI_00560, SARI_04562), as in step 6 of module M00004.
12. D-Ribose 5-phosphate <=> D-Ribulose 5-phosphate. Reaction R01056 (SARI_04587), as in step 5 of module M00004.
13. From the product of step 11: D-Xylulose 5-phosphate <=> D-Ribulose 5-phosphate. Reaction R01529 (SARI_04132), as in step 4 of module M00004.
14. D-Ribulose 5-phosphate <=> D-Ribulose 1,5-bisphosphate. ATP + D-Ribulose 5-phosphate <=> ADP + D-Ribulose 1,5-bisphosphate (R01523, EC 2.7.1.19). Catalysed by phosphoribulokinase: SARI_04151.

Reductive citrate cycle (Arnon-Buchanan cycle) (module M00173, partly present)
1. Acetyl-CoA <=> Pyruvate. Reaction R01196 (SARI_01334), as in the alternative to steps 1-3 of module M00307. Alternatively: Reaction R10866 (SARI_01334), as in the alternative to steps 1-3 of module M00307.
2. Pyruvate <=> Phosphoenolpyruvate. ATP + Pyruvate + H2O <=> AMP + Phosphoenolpyruvate + Orthophosphate (R00199, EC 2.7.9.2). Catalysed by pyruvate, water dikinase: SARI_01619.
3. Phosphoenolpyruvate <=> Oxaloacetate. Orthophosphate + Oxaloacetate <=> H2O + Phosphoenolpyruvate + CO2 (R00345, EC 4.1.1.31). Catalysed by phosphoenolpyruvate carboxylase: SARI_03545.
4. Oxaloacetate <=> (S)-Malate. Reaction R00342 (SARI_04274), as in step 10 of module M00009.
5. (S)-Malate <=> Fumarate. Reaction R01082 (SARI_01594, SARI_01510, SARI_02205, SARI_03347, SARI_01508, SARI_04567), as in step 9 of module M00009.
6. Fumarate <=> Succinate. Reaction R02164 (SARI_02214, SARI_02213, SARI_02216, SARI_02215, SARI_03290, SARI_03291, SARI_03292, SARI_03293), as in step 8 of module M00009.
7. Succinate <=> Succinyl-CoA. Reaction R00405 (SARI_02209, SARI_02210), as in step 7 of module M00009.
8. Succinyl-CoA <=> 2-Oxoglutarate. Reaction R01197. No gene is listed for this step.
9. 2-Oxoglutarate <=> Isocitrate. Reaction R00267 (SARI_01752), as in step 3 of module M00009.
10. Isocitrate <=> cis-Aconitate. Reaction R01900 (SARI_02835, SARI_01250), as in step 2 of module M00009.
11. cis-Aconitate <=> Citrate. Reaction R01325 (SARI_02835, SARI_01250), as in step 2 of module M00009.
12. Citrate <=> (3S)-Citryl-CoA. Reaction R01322. No gene is listed for this step.
13. (3S)-Citryl-CoA <=> Oxaloacetate + Acetyl-CoA. Reaction R00354. No gene is listed for this step.

Methylaspartate cycle (module M00740, partly present)
1. Oxaloacetate + Acetyl-CoA <=> Citrate. Reaction R00351 (SARI_02217, SARI_02556), as in step 1 of module M00009.
2. Citrate <=> cis-Aconitate. Reaction R01325 (SARI_02835, SARI_01250), as in step 2 of module M00009.
3. cis-Aconitate <=> Isocitrate. Reaction R01900 (SARI_02835, SARI_01250), as in step 2 of module M00009.
4. Isocitrate <=> Oxalosuccinate. Reaction R01899 (SARI_01752), as in step 3 of module M00009.
5. Oxalosuccinate <=> 2-Oxoglutarate. Reaction R00268 (SARI_01752), as in step 3 of module M00009.
6. 2-Oxoglutarate <=> L-Glutamate. L-Glutamate + NADP+ + H2O <=> 2-Oxoglutarate + Ammonia + NADPH + H+ (R00248, EC 1.4.1.13, 1.4.1.3, 1.4.1.4). Catalysed by glutamate dehydrogenase (NAD(P)+): SARI_01144; glutamate dehydrogenase (NADP+): SARI_01680; glutamate synthase (NADPH) large chain: SARI_04294; glutamate synthase (NADPH) small chain: SARI_04293.
7. L-Glutamate <=> L-threo-3-Methylaspartate. L-threo-3-Methylaspartate <=> L-Glutamate (R00262, EC 5.4.99.1). Catalysed by methylaspartate mutase sigma subunit: SARI_02198; methylaspartate mutase epsilon subunit: SARI_02200.
8. L-threo-3-Methylaspartate <=> Mesaconate. L-threo-3-Methylaspartate <=> Mesaconate + Ammonia (R03696, EC 4.3.1.2). Catalysed by methylaspartate ammonia-lyase: SARI_02201.
9. Mesaconate <=> 2-Methylfumaryl-CoA. Reaction R10904. No gene is listed for this step.
10. 2-Methylfumaryl-CoA <=> L-erythro-3-Methylmalyl-CoA. Reaction R05076. No gene is listed for this step.
11. L-erythro-3-Methylmalyl-CoA <=> Glyoxylate. Reaction R00934. No gene is listed for this step.
12. Glyoxylate + Acetyl-CoA <=> L-Malyl-CoA. Reaction R00473. No gene is listed for this step.
13. L-Malyl-CoA <=> (S)-Malate. Reaction R10612. No gene is listed for this step.
14. (S)-Malate <=> Oxaloacetate. Reaction R00342 (SARI_04274), as in step 10 of module M00009.

Cobalamin biosynthesis, aerobic, uroporphyrinogen III => precorrin 2 => cobyrinate a,c-diamide (module M00925, partly present)
1. Uroporphyrinogen III <=> Precorrin 2. Reaction R03194 (SARI_04135, SARI_03716), as in step 6 of module M00846.
2. Precorrin 2 <=> Precorrin 3A. S-Adenosyl-L-methionine + Precorrin 2 <=> S-Adenosyl-L-homocysteine + Precorrin 3A + H+ (R03948, EC 2.1.1.130). Catalysed by precorrin-2/cobalt-factor-2 C20-methyltransferase: SARI_00864.
3. Precorrin 3A <=> Precorrin 3B. Reaction R05217. No gene is listed for this step.
4. Precorrin 3B <=> Precorrin 4. S-Adenosyl-L-methionine + Precorrin 3B <=> S-Adenosyl-L-homocysteine + Precorrin 4 (R05180, EC 2.1.1.131). Catalysed by precorrin-3B C17-methyltransferase / cobalt-factor III methyltransferase: SARI_00861.
5. Precorrin 4 <=> Precorrin 5. S-Adenosyl-L-methionine + Precorrin 4 <=> S-Adenosyl-L-homocysteine + Precorrin 5 (R05181, EC 2.1.1.133). Catalysed by precorrin-4/cobalt-precorrin-4 C11-methyltransferase: SARI_00859.
6. Precorrin 5 <=> Precorrin 6X. Reaction R05219. No gene is listed for this step.
7. Precorrin 6X <=> Precorrin 6Y. Precorrin 6Y + NADP+ <=> Precorrin 6X + NADPH + H+ (R05150, EC 1.3.1.54). Catalysed by precorrin-6A/cobalt-precorrin-6A reductase: SARI_00862.
8. Precorrin 6Y <=> Precorrin 8X. Reaction R05149. No gene is listed for this step.
9. Precorrin 8X <=> Hydrogenobyrinate (R05177, EC 5.4.99.61). Catalysed by precorrin-8X/cobalt-precorrin-8 methylmutase: SARI_00855.
10. Hydrogenobyrinate <=> Hydrogenobyrinate a,c diamide. Hydrogenobyrinate + 2 L-Glutamine + 2 ATP + 2 H2O <=> Hydrogenobyrinate a,c diamide + 2 Orthophosphate + 2 L-Glutamate + 2 ADP (R05224, EC 6.3.5.9). Catalysed by cobyrinic acid a,c-diamide synthase: SARI_00853.
11. Hydrogenobyrinate a,c diamide <=> Cob(II)yrinate a,c diamide. Reaction R05227. No gene is listed for this step.

Adenine ribonucleotide degradation, AMP => Urate (module M00958, partly present)
1. AMP <=> IMP. Reaction R00181. No gene is listed for this step.
2. IMP <=> Inosine. IMP + H2O <=> Inosine + Orthophosphate (R01126, EC 3.1.3.5, 3.1.3.-). Catalysed by 5'-nucleotidase: SARI_02260; 5'/3'-nucleotidase: SARI_00029; 5'-nucleotidase / UDP-sugar diphosphatase: SARI_02439; GMP/IMP 5'-nucleotidase: SARI_04119.
3. From the substrate of step 1: AMP <=> Adenosine. AMP + H2O <=> Adenosine + Orthophosphate (R00183, EC 3.1.3.5). Catalysed by 5'-nucleotidase: SARI_02260; 5'/3'-nucleotidase: SARI_00029; 5'-nucleotidase / UDP-sugar diphosphatase: SARI_02439.
4. Adenosine <=> Inosine. Adenosine + H2O <=> Inosine + Ammonia (R01560, EC 3.5.4.4). Catalysed by adenosine deaminase: SARI_01517; purine-nucleoside/S-methyl-5'-thioadenosine phosphorylase / adenosine deaminase: SARI_00265.
5. Inosine <=> Hypoxanthine. Inosine + Orthophosphate <=> Hypoxanthine + alpha-D-Ribose 1-phosphate (R01863, EC 2.4.2.1). Catalysed by purine-nucleoside phosphorylase: SARI_03008; purine-nucleoside/S-methyl-5'-thioadenosine phosphorylase / adenosine deaminase: SARI_00265; purine/pyrimidine-nucleoside phosphorylase: SARI_02535.
6. Hypoxanthine <=> Xanthine. Reaction R01768 or R01769. No gene is listed for this step.
7. Xanthine <=> Urate. Reaction R02103 or R02107. No gene is listed for this step.

GABA (gamma-Aminobutyrate) shunt (module M00027, partly present)
1. L-Glutamate <=> 4-Aminobutanoate. Reaction R00261. No gene is listed for this step.
2. 4-Aminobutanoate <=> Succinate semialdehyde. 4-Aminobutanoate + 2-Oxoglutarate <=> Succinate semialdehyde + L-Glutamate (R01648, EC 2.6.1.19). Catalysed by 4-aminobutyrate aminotransferase / (S)-3-amino-2-methylpropionate transaminase / 5-aminovalerate transaminase: SARI_00181.
3. Succinate semialdehyde <=> Succinate. Succinate semialdehyde + NAD+ + H2O <=> Succinate + NADH + H+ (R00713, EC 1.2.1.16, 1.2.1.24). Catalysed by succinate-semialdehyde dehydrogenase / glutarate-semialdehyde dehydrogenase: SARI_00182, SARI_03055; succinate-semialdehyde dehydrogenase: SARI_01461. Alternatively: Succinate semialdehyde + NADP+ + H2O <=> Succinate + NADPH + H+ (R00714, EC 1.2.1.16, 1.2.1.79). Catalysed by succinate-semialdehyde dehydrogenase / glutarate-semialdehyde dehydrogenase: SARI_00182, SARI_03055; succinate-semialdehyde dehydrogenase: SARI_01461.

C1-unit interconversion, prokaryotes (module M00140, partly present)
1. Tetrahydrofolate <=> 5,10-Methylenetetrahydrofolate. 5,10-Methylenetetrahydrofolate + Glycine + H2O <=> Tetrahydrofolate + L-Serine (R00945, EC 2.1.2.1). Catalysed by glycine hydroxymethyltransferase: SARI_00322.
2. 5,10-Methylenetetrahydrofolate <=> 5,10-Methenyltetrahydrofolate. 5,10-Methylenetetrahydrofolate + NADP+ <=> 5,10-Methenyltetrahydrofolate + NADPH (R01220, EC 1.5.1.5). Catalysed by methylenetetrahydrofolate dehydrogenase (NADP+) / methenyltetrahydrofolate cyclohydrolase: SARI_02412.
3. 5,10-Methenyltetrahydrofolate <=> 10-Formyltetrahydrofolate. 5,10-Methenyltetrahydrofolate + H2O <=> 10-Formyltetrahydrofolate + H+ (R01655, EC 3.5.4.9). Catalysed by methylenetetrahydrofolate dehydrogenase (NADP+) / methenyltetrahydrofolate cyclohydrolase: SARI_02412.
4. 10-Formyltetrahydrofolate <=> Tetrahydrofolate. Reaction R00943. No gene is listed for this step.

Isoleucine biosynthesis, pyruvate => 2-oxobutanoate (module M00535, partly present)
1. Pyruvate <=> (R)-2-Methylmalate. Reaction R07399. No gene is listed for this step.
2. (R)-2-Methylmalate <=> 2-Methylmaleate. (R)-2-Methylmalate <=> 2-Methylmaleate + H2O (R03896, EC 4.2.1.35). Catalysed by 3-isopropylmalate/(R)-2-methylmalate dehydratase large subunit: SARI_02891; 3-isopropylmalate/(R)-2-methylmalate dehydratase small subunit: SARI_02892.
3. 2-Methylmaleate <=> D-erythro-3-Methylmalate. 2-Methylmaleate + H2O <=> D-erythro-3-Methylmalate (R03898, EC 4.2.1.35). Catalysed by 3-isopropylmalate/(R)-2-methylmalate dehydratase large subunit: SARI_02891; 3-isopropylmalate/(R)-2-methylmalate dehydratase small subunit: SARI_02892.
4. D-erythro-3-Methylmalate <=> 2-Oxobutanoate. 2-Oxobutanoate + CO2 + NADH + H+ <=> D-erythro-3-Methylmalate + NAD+ (R00994, EC 1.1.1.85). Catalysed by 3-isopropylmalate dehydrogenase: SARI_02890.

Cysteine biosynthesis, methionine => cysteine (module M00609, partly present)
1. L-Methionine <=> S-Adenosyl-L-methionine. Orthophosphate + Diphosphate + S-Adenosyl-L-methionine <=> ATP + L-Methionine + H2O (R00177, EC 2.5.1.6). Catalysed by S-adenosylmethionine synthetase: SARI_04556.
2. S-Adenosyl-L-methionine <=> S-Adenosyl-L-homocysteine. Reaction R10404. No gene is listed for this step.
3. S-Adenosyl-L-homocysteine <=> S-Ribosyl-L-homocysteine. S-Adenosyl-L-homocysteine + H2O <=> S-Ribosyl-L-homocysteine + Adenine (R00194, EC 3.2.2.9). Catalysed by adenosylhomocysteine nucleosidase: SARI_02797.
4. S-Ribosyl-L-homocysteine <=> L-Homocysteine. S-Ribosyl-L-homocysteine <=> (S)-4,5-Dihydroxypentane-2,3-dione + L-Homocysteine (R01291, EC 4.4.1.21). Catalysed by S-ribosylhomocysteine lyase: SARI_00157.
5. L-Homocysteine <=> L-Cystathionine. Reaction R10305. No gene is listed for this step.
6. L-Cystathionine <=> L-Cysteine. Reaction R01001. No gene is listed for this step.

UDP-L-FucNAc biosynthesis, UDP-GlcNAc => UDP-L-FucNAc (module M00923, partly present)
1. UDP-N-acetyl-alpha-D-glucosamine <=> UDP-2-acetamido-2,6-dideoxy-beta-L-arabino-hexos-4-ulose. UDP-N-acetyl-alpha-D-glucosamine <=> UDP-2-acetamido-2,6-dideoxy-beta-L-arabino-hexos-4-ulose + H2O (R09697, EC 4.2.1.115). Catalysed by UDP-N-acetylglucosamine 4,6-dehydratase: SARI_00798.
2. UDP-2-acetamido-2,6-dideoxy-beta-L-arabino-hexos-4-ulose <=> UDP-2-acetamido-2,6-dideoxy-beta-L-lyxo-4-hexulose. Reaction R12553. No gene is listed for this step.
3. UDP-2-acetamido-2,6-dideoxy-beta-L-lyxo-4-hexulose <=> UDP-2-acetamido-2,6-dideoxy-beta-L-talose. Reaction R12552. No gene is listed for this step.
4. UDP-2-acetamido-2,6-dideoxy-beta-L-talose <=> UDP-N-acetyl-beta-L-fucosamine (R10676, EC 5.1.3.28). Catalysed by UDP-N-acetyl-L-fucosamine synthase: SARI_00800.

Guanine ribonucleotide degradation, GMP => Urate (module M00959, partly present)
1. GMP <=> Guanosine. GMP + H2O <=> Guanosine + Orthophosphate (R01227, EC 3.1.3.5, 3.1.3.-). Catalysed by 5'-nucleotidase: SARI_02260; 5'/3'-nucleotidase: SARI_00029; 5'-nucleotidase / UDP-sugar diphosphatase: SARI_02439; GMP/IMP 5'-nucleotidase: SARI_04119.
2. Guanosine <=> Guanine. Guanosine + Orthophosphate <=> Guanine + alpha-D-Ribose 1-phosphate (R02147, EC 2.4.2.1). Catalysed by purine-nucleoside phosphorylase: SARI_03008; purine-nucleoside/S-methyl-5'-thioadenosine phosphorylase / adenosine deaminase: SARI_00265; purine/pyrimidine-nucleoside phosphorylase: SARI_02535.
3. Guanine <=> Xanthine. Reaction R01676. No gene is listed for this step.
4. Xanthine <=> Urate. Reaction R02103 or R02107. No gene is listed for this step.

GDP-DDmanHep biosynthesis, sedoheptulose-7P => GDP-DDmanHep (module M01028, partly present)
1. Sedoheptulose 7-phosphate <=> D-glycero-alpha-D-manno-Heptose 7-phosphate (R09769, EC 5.3.1.28). Catalysed by D-sedoheptulose 7-phosphate isomerase: SARI_02700.
2. D-glycero-alpha-D-manno-Heptose 7-phosphate <=> D-glycero-alpha-D-manno-Heptose 1,7-bisphosphate. Reaction R09770. No gene is listed for this step.
3. D-glycero-alpha-D-manno-Heptose 1,7-bisphosphate <=> D-glycero-alpha-D-manno-Heptose 1-phosphate. D-glycero-alpha-D-manno-Heptose 1,7-bisphosphate + H2O <=> D-glycero-alpha-D-manno-Heptose 1-phosphate + Orthophosphate (R09771, EC 3.1.3.83). Catalysed by D-glycero-D-manno-heptose 1,7-bisphosphate phosphatase: SARI_02753.
4. D-glycero-alpha-D-manno-Heptose 1-phosphate <=> GDP-D-glycero-alpha-D-manno-heptose. Reaction R09772. No gene is listed for this step.

Further reactions
  3-Oxopropanoate <=> 3-Hydroxypropanoate. 3-Hydroxypropanoate + NADP+ <=> 3-Oxopropanoate + NADPH + H+ (R09289, EC 1.1.1.-). Catalysed by 3-hydroxy acid dehydrogenase / malonic semialdehyde reductase: SARI_01448.
  3-Hydroxypropionyl-CoA <=> Propenoyl-CoA. 3-Hydroxypropionyl-CoA <=> Propenoyl-CoA + H2O (R03045, EC 4.2.1.17). Catalysed by 3-hydroxyacyl-CoA dehydrogenase / enoyl-CoA hydratase / 3-hydroxybutyryl-CoA epimerase: SARI_00511; 3-hydroxyacyl-CoA dehydrogenase / enoyl-CoA hydratase / 3-hydroxybutyryl-CoA epimerase / enoyl-CoA isomerase: SARI_03676.
  Propenoyl-CoA <=> Propanoyl-CoA. Propanoyl-CoA + NADP+ <=> Propenoyl-CoA + NADPH + H+ (R00919, EC 1.3.1.-). Catalysed by acrylyl-CoA reductase (NADPH): SARI_04257.
  (R)-Methylmalonyl-CoA <=> Succinyl-CoA (R00833, EC 5.4.99.2). Catalysed by methylmalonyl-CoA mutase: SARI_04585.
  3-Methylfumaryl-CoA <=> (3S)-Citramalyl-CoA. 3-Methylfumaryl-CoA + H2O <=> (3S)-Citramalyl-CoA (R09282, EC 4.2.1.153). Catalysed by 3-methylfumaryl-CoA hydratase: SARI_02574.
  (3S)-Citramalyl-CoA <=> Acetyl-CoA + Pyruvate (R00237, EC 4.1.3.25). Catalysed by (S)-citramalyl-CoA lyase: SARI_04511.
  Acetaldehyde <=> Acetyl-CoA. Acetaldehyde + CoA + NAD+ <=> Acetyl-CoA + NADH + H+ (R00228, EC 1.2.1.10). Catalysed by aldehyde dehydrogenase: SARI_00421; acetaldehyde dehydrogenase / alcohol dehydrogenase: SARI_01204.
  Propanal <=> Propanoyl-CoA. Propanal + NAD+ + CoA <=> Propanoyl-CoA + NADH + H+ (R09097, EC 1.2.1.87). Catalysed by propionaldehyde dehydrogenase: SARI_00836.
  3-Oxo-OPC8-CoA <=> OPC6-CoA. OPC6-CoA + Acetyl-CoA <=> CoA + 3-Oxo-OPC8-CoA (R07891, EC 2.3.1.16). Catalysed by acetyl-CoA acyltransferase: SARI_00510, SARI_03677.
